Oxidative Phosphorylation in Saccharomyces cerevisiae S288C
Subsystem of iaz_sbml3 (SystemsBioinformatics/cbmpy), a genome-scale metabolic model of Saccharomyces cerevisiae S288C. It holds 13 reactions and 31 genes.
The model file names no subsystems; reactions are grouped by the subsystem or pathway that their identifiers have in BiGG, VMH, KEGG or MetaCyc, so a group may be only a fragment of its pathway.

1. inorganic diphosphatase (PPAm), EC 3.6.1.1
   H2O + Diphosphate → H + 2 Phosphate  (mitochondria)
   Genes: PPA2 [YMR267W]

2. NADH dehydrogenase cytosolicmitochondrial (NADH2_u6cm), EC 1.6.99.3
   H [cytosol] + Nicotinamide adenine dinucleotide reduced [cytosol] + Ubiquinone 6 [mitochondria] → NAD+ [cytosol] + Ubiquinol 6 [mitochondria]
   Genes: NDE1 [YMR145C] or NDE2 [YDL085W]

3. fumarate reductase (FRDm), EC 1.3.5.1
   FADH2 + Fumarate → FAD + Succinate  (mitochondria)
   Genes: OSM1 [YJR051W] Closed in the default model.

4. formate dehydrogenase cytosolicmitochondrial (FDNG), EC 1.2.2.1
   Formate [cytosol] + H [cytosol] + Ubiquinone 6 [mitochondria] → CO2 [cytosol] + Ubiquinol 6 [mitochondria]

5. thioredoxin reductase NADPH (TRDR), EC 1.6.4.5, 1.8.1.9
   H + Nicotinamide adenine dinucleotide phosphate reduced + Oxidized thioredoxin → NADP+ + Reduced thioredoxin  (cytosol)
   Genes: (TRR1 [YDR353W] and TRR1 [YDR353W]) or TRX1 [YLR043C] or (TRR1 [YDR353W] and TRX2 [YGR209C])

6. succinate dehydrogenase ubiquinone 6 mitochondrial (SUCD3_u6m), EC 1.3.5.1
   FADH2 + Ubiquinone 6 ⇌ FAD + Ubiquinol 6  (mitochondria)
   Genes: (SDH4 [YDR178W] and SDH3 [YKL141W] and SDH1 [YKL148C] and SDH2 [YLL041C]) or (SDH3 [YKL141W] and SDH1 [YKL148C] and SDH2 [YLL041C] and SHH4 [YLR164W]) or (SDH4 [YDR178W] and SDH1 [YKL148C] and SDH2 [YLL041C] and SHH3 [YMR118C]) or (SDH4 [YDR178W] and SDH9 [YJL045W] and SDH3 [YKL141W] and SDH2 [YLL041C])

7. ATP synthase vacuole (ATPS3v), EC 3.6.3.14
   3 H [cytosol] + ADP [vacuole] + Phosphate [vacuole] → ATP [vacuole] + 2 H [vacuole] + H2O [vacuole]

8. ATP synthase Golgi Apparatus (ATPS3g), EC 3.6.3.14
   3 H [cytosol] + ADP [Golgi_Apparatus] + Phosphate [Golgi_Apparatus] → ATP [Golgi_Apparatus] + 2 H [Golgi_Apparatus] + H2O [Golgi_Apparatus]

9. ATP synthase mitochondrial (ATPS3m), EC 3.6.3.14
   3 H [cytosol] + ADP [mitochondria] + Phosphate [mitochondria] → ATP [mitochondria] + 2 H [mitochondria] + H2O [mitochondria]

10. NADH dehydrogenase mitochondrial (NADH2_u6m), EC 1.6.99.3
   H + Nicotinamide adenine dinucleotide reduced + Ubiquinone 6 → NAD+ + Ubiquinol 6  (mitochondria)
   Genes: NDI1 [YML120C] or ACP1 [YKL192C]

11. ubiquinol 6 cytochrome c reductase (CYOR_u6m)
   2 Ferricytochrome c [mitochondria] + 1.5 H [mitochondria] + Ubiquinol 6 [mitochondria] → 1.5 H [cytosol] + 2 Ferrocytochrome c [mitochondria] + Ubiquinone 6 [mitochondria]
   Genes: CYC7 [YEL039C] or CYC1 [YJR048W]

12. cytochrome c oxidase mitochondrial (CYOOm)
   4 Ferrocytochrome c [mitochondria] + 6 H [mitochondria] + O2 [mitochondria] → 6 H [cytosol] + 4 Ferricytochrome c [mitochondria] + 2 H2O [mitochondria]
   Genes: (COX1 [Q0045] and COX2 [Q0250] and COX3 [Q0275] and COX9 [YDL067C] and COX4 [YGL187C] and COX13 [YGL191W] and COX6 [YHR051W] and COX12 [YLR038C] and COX8 [YLR395C] and COX7 [YMR256C] and COX5A [YNL052W] and CYC7 [YEL039C]) or (COX1 [Q0045] and COX2 [Q0250] and COX3 [Q0275] and COX9 [YDL067C] and COX4 [YGL187C] and COX13 [YGL191W] and COX6 [YHR051W] and COX12 [YLR038C] and COX8 [YLR395C] and COX7 [YMR256C] and COX5A [YNL052W] and CYC1 [YJR048W]) or (COX1 [Q0045] and COX2 [Q0250] and COX3 [Q0275] and COX9 [YDL067C] and COX4 [YGL187C] and COX13 [YGL191W] and COX6 [YHR051W] and COX5B [YIL111W] and COX12 [YLR038C] and COX8 [YLR395C] and COX7 [YMR256C] and CYC1 [YJR048W]) or (COX1 [Q0045] and COX2 [Q0250] and COX3 [Q0275] and COX9 [YDL067C] and COX4 [YGL187C] and COX13 [YGL191W] and COX6 [YHR051W] and COX5B [YIL111W] and COX12 [YLR038C] and COX8 [YLR395C] and COX7 [YMR256C] and CYC7 [YEL039C])

13. Cytochrome c peroxidase mitochondrial (CCP2m)
   2 Ferrocytochrome c + Hydrogen peroxide → 2 Ferricytochrome c + 2 H2O  (mitochondria)
   Genes: (CCP1 [YKR066C] and CYC1 [YJR048W]) or (CCP1 [YKR066C] and CYC7 [YEL039C])